Bacteroides_fragilis (ChildrenGutMicrobialGEMs): One carbon pool by folate
Organism: Bacteroides fragilis
9 reactions.

reaction | equation | compartment | EC | gene rule | PMID
rxn01654: 5-Formiminotetrahydrofolate ammonia-lyase (cyclizing) | 2 H+ + 5-Formiminotetrahydrofolate <=> NH3 + 5-10-Methenyltetrahydrofolate | cyrosol | 4.3.1.4 | - | -
rxn01211: 5,10-Methenyltetrahydrofolate 5-hydrolase(decyclizing) | H2O + 5-10-Methenyltetrahydrofolate <=> H+ + 10-Formyltetrahydrofolate | cyrosol | 3.5.4.9 | - | -
rxn00690: Formate:tetrahydrofolate ligase (ADP-forming) | ATP + Formate + Tetrahydrofolate <=> ADP + Phosphate + 10-Formyltetrahydrofolate | cyrosol | 3.5.4.9 | - | -
rxn00907: 5,10-methylenetetrahydrofolate:NADP+ oxidoreductase | NADP + 5-10-Methylenetetrahydrofolate <=> NADPH + 5-10-Methenyltetrahydrofolate | cyrosol | 1.5.1.5 | - | -
rxn00910: 5-methyltetrahydrofolate:NADP+ oxidoreductase | NADP + 5-Methyltetrahydrofolate <=> H+ + NADPH + 5-10-Methylenetetrahydrofolate | cyrosol | 1.5.1.20 | - | -
rxn04954: 5-methyltetrahydrofolate:NAD+ oxidoreductase | NAD + 5-Methyltetrahydrofolate <=> H+ + NADH + 5-10-Methylenetetrahydrofolate | cyrosol | 1.5.1.20 | - | -
rxn01653: 5-Formyltetrahydrofolate cyclo-ligase (ADP-forming) | ATP + 5-Formyltetrahydrofolate => ADP + Phosphate + 5-10-Methenyltetrahydrofolate | cyrosol | 6.3.3.2 | - | -
rxn00686: 5,6,7,8-Tetrahydrofolate:NADP+ oxidoreductase | NADP + Tetrahydrofolate <=> H+ + NADPH + Dihydrofolate | cyrosol | 1.5.1.3 | - | -
rxn01602: Dihydrofolate:NADP+ oxidoreductase | NADP + Dihydrofolate <=> H+ + NADPH + Folate | cyrosol | 1.5.1.3 | - | -